Gordonibacter_pamelaeae_7_10_1_bT_DSM_19378 (opencobra/cobratoolbox), a genome-scale metabolic model of Gordonibacter pamelaeae: subsystems with one or two reactions

Tyrosine metabolism
- 5-Carboxy-2-oxohept-3-enedioate + H+ → 2-Hydroxyhepta-2-4-dienedioate + CO2 in the cytosol. 5 carboxy 2 oxohept 3 enedioate decarboxylation, encoded by 657308.3.peg.694.
- 2-Oxoglutarate + L-tyrosine ⇌ 3-(4-hydroxyphenyl)pyruvate + L-glutamate(1-) in the cytosol. Tyrosine Transaminase (EC 2.6.1.1, 2.6.1.5, 2.6.1.57), encoded by 657308.3.peg.2640.

Tropane, piperidine and pyridine alkaloid biosynthesis
- L-allysine → H2O + H+ + 1-piperideine-6-carboxylate in the cytosol. 2-Aminoadipate 6-semialdehyde (EC 1.2.1.31, 1.4.1.18), no gene assigned.

Pentose and glucuronate interconversions
- L-arabinitol + NADP+ ⇌ L-arabinose + H+ + NADPH in the cytosol. L-arabinitol:NADP oxidoreductase, encoded by 657308.3.peg.2341.
- H2O + 2 NAD+ + UDPglucose ⇌ 3 H+ + 2 NADH + UDP-D-glucuronate in the cytosol. UDPglucoseNAD+ oxidoreductase, encoded by 657308.3.peg.1312 or 657308.3.peg.1623 or 657308.3.peg.443.

beta-Alanine metabolism
- 4-Aminobutanal + H2O + NAD+ → 4-Aminobutanoate + 2 H+ + NADH in the cytosol. Aminobutyraldehyde Dehydrogenase (EC 1.2.1.-, 1.2.1.19, 1.2.1.3), encoded by 657308.3.peg.358 or 657308.3.peg.461.
- 4-Aminobutanal + H2O + NADP+ ⇌ 4-Aminobutanoate + 2 H+ + NADPH in the cytosol. 4-Aminobutyraldehyde:nad[c]+ oxidoreductase, encoded by 657308.3.peg.358 or 657308.3.peg.461.

Butanoate metabolism
- crotonoyl-CoA(4-) + H+ + NADH ⇌ Butanoyl-CoA + NAD+ in the cytosol. acyl-CoA dehydrogenase (butanoyl-CoA) (EC 1.3.1.44, 1.3.1.9, 1.3.99.2), encoded by 657308.3.peg.1999.

Fatty acid oxidation
- acyl carrier protein + Acetyl-CoA ⇌ Acetyl-ACP + CoA in the cytosol. Acetyl Coenzyme A Acp Transacylase (EC 2.3.1.-, 2.3.1.179, 2.3.1.180), encoded by 657308.3.peg.1118 and 657308.3.peg.1741.
- acyl carrier protein + Malonyl-CoA ⇌ CoA + Malonyl-[acyl-carrier protein] in the cytosol. Malonyl Coenzyme A-Acp Transacylase (EC 2.3.1.-, 2.3.1.0, 2.3.1.39), no gene assigned.

Glutathione metabolism
- L-cysteinylglycine + H2O → L-cysteine + Glycine in the cytosol. Alanyl Aminopeptidase (Cys-Gly) (EC 3.4.11.1, 3.4.11.2, 3.4.11.23), encoded by 657308.3.peg.1139 or 657308.3.peg.1296 or 657308.3.peg.1657 or 657308.3.peg.577.

Biotin metabolism
- Biotinyl-5-AMP + Diphosphate → ATP + Biotin + H+ in the cytosol. biotin-[acetyl-CoA-carboxylase] ligase, irreversible, encoded by 657308.3.peg.477.
- Holocarboxylase (biotin covalent bound to Lys residue of apoC) + ATP + Bicarbonate → ADP + Carboxybiotin-carboxyl-carrier protein + H+ + phosphate in the cytosol. biotin-carboxyl-carrier-protein:carbon-dioxide ligase (ADP-forming), encoded by 657308.3.peg.2074 and 657308.3.peg.2075 and 657308.3.peg.342 and 657308.3.peg.477.

Cholesterol metabolism
- Dimethylallyl diphosphate + Isopentenyl diphosphate → Geranyl diphosphate + Diphosphate in the cytosol. Dimethylallyltranstransferase (EC 2.5.1.1), encoded by 657308.3.peg.1096.
- Geranyl diphosphate + Isopentenyl diphosphate → Farnesyl diphosphate + Diphosphate in the cytosol. Geranyltranstransferase (EC 2.5.1.10), encoded by 657308.3.peg.1096.

Fructose and mannose metabolism
- D-Fructose 1-phosphate ⇌ Dihydroxyacetone phosphate + D-Glyceraldehyde in the cytosol. D-Fructose 1-Phosphate D-Glyceraldehyde-3-Phosphate-Lyase (EC 4.1.2.13), encoded by 657308.3.peg.2521.
- L-Rhamnulose 1-phosphate ⇌ Dihydroxyacetone phosphate + (S)-lactaldehyde in the cytosol. Rhamnulose-1-phosphate aldolase (EC 4.1.2.19), encoded by 657308.3.peg.2611.

Galactose metabolism
- D-Glucose 1-phosphate + H+ + UTP ⇌ Diphosphate + UDPglucose in the cytosol. UTP-Glucose-1-Phosphate Uridylyltransferase, encoded by 657308.3.peg.413.
- UDPglucose ⇌ UDP-D-galactose(2-) in the cytosol. UDPglucose 4-Epimerase (EC 5.1.3.2), encoded by 657308.3.peg.940.

tRNA Charging
- L-Glutamyl-tRNA(Glu) + H+ + NADPH → L-Glutamate 1-semialdehyde + NADP+ + tRNA (Glu) in the cytosol. glutamyl-tRNA reductase (EC 1.2.1.70), encoded by 657308.3.peg.1230.
- ATP + L-glutamate(1-) + tRNA (Glu) → AMP + L-Glutamyl-tRNA(Glu) + Diphosphate in the cytosol. Glutamyl-tRNA synthetase (EC 6.1.1, 6.1.1.17, 6.1.1.24), encoded by 657308.3.peg.1874.

Tetrahydrobiopterin metabolism
- GTP + H2O → 7,8-dihydroneopterin 3-triphosphate(4-) + Formate + H+ in the cytosol. GTP Cyclohydrolase I (EC 3.5.4.16), encoded by 657308.3.peg.2220.

Miscellaneous
- CO2 + H2O ⇌ H+ + Bicarbonate in the cytosol. Carboxylic Acid Dissociation, encoded by 657308.3.peg.635.

Benzoate degradation
- cis,cis-Muconate + H+ ⇌ mucolactone in the cytosol. muconate cycloisomerase (EC 5.5.1.1), encoded by 657308.3.peg.2150.

Oxidative phosphorylation
- H2O + Diphosphate → H+ + 2 phosphate in the cytosol. Inorganic Diphosphatase (EC 3.6.1.1), encoded by 657308.3.peg.2821.

ROS detoxification
- Hydrogen peroxide + Reduced thioredoxin → 2 H2O + Oxidized thioredoxin in the cytosol. hydrogen peroxide reductase (thioredoxin) (EC 1.11.1.15, 1.11.1.16), encoded by 657308.3.peg.2412.
- 2 Hydrogen peroxide → 2 H2O + O2 in the cytosol. Hydrogen-Peroxide:Hydrogen-Peroxide Oxidoreductase Ec:1.11.1.6, encoded by 657308.3.peg.753.

Tryptophan metabolism
- 2-Oxoglutarate + L-tryptophan ⇌ L-glutamate(1-) + Indolepyruvate in the cytosol. tryptophan transaminase (EC 2.6.1.27), encoded by 657308.3.peg.2640.